Galactose metabolism in Salmonella enterica subsp enterica serovar Enteritidis str 543463 22 17
Subsystem of AGORA2 Salmonella enterica subsp enterica serovar Enteritidis str 543463 22 17, a genome-scale metabolic model of Salmonella enterica subsp enterica serovar Enteritidis str 543463 22 17, version 2.01. It holds 9 reactions and 10 genes.

1. galactonate dehydratase, EC 4.2.1.6
   D-Galactonate -> 2-Dehydro-3-deoxy-D-galactonate + H2O  (cytosol)
   Genes: SEEE2217_RS37585

2. 2-dehydro-3-deoxygalactonokinase, EC 2.7.1.58
   2-Dehydro-3-deoxy-D-galactonate + ATP -> 2-Dehydro-3-deoxy-D-galactonate 6-phosphate + ADP + H+  (cytosol)
   Genes: SEEE2217_RS37575

3. 2-dehydro-3-deoxy-6-phosphogalactonate aldolase, EC 4.1.2.21
   2-Dehydro-3-deoxy-D-galactonate 6-phosphate <-> Glyceraldehyde 3-phosphate + Pyruvate  (cytosol)
   Genes: SEEE2217_RS37580

4. Galactokinase, EC 2.7.1.6
   ATP + D-Galactose -> ADP + D-galactopyranose 1-phosphate + H+  (cytosol)
   Genes: SEEE2217_RS39075

5. Galactose-1-Phosphate Uridylyltransferase, EC 2.7.7.10, 2.7.7.64
   D-galactopyranose 1-phosphate + H+ + UTP <-> Diphosphate + UDP-D-galactose(2-)  (cytosol)
   Genes: SEEE2217_RS39070

6. UDPglucose 4-Epimerase, EC 5.1.3.2
   UDPglucose <-> UDP-D-galactose(2-)  (cytosol)
   Genes: SEEE2217_RS39065 or SEEE2217_RS30600

7. UDPglucose-Hexose-1-Phosphate Uridylyltransferase, EC 2.7.7.12
   D-galactopyranose 1-phosphate + UDPglucose <-> D-Glucose 1-phosphate + UDP-D-galactose(2-)  (cytosol)

8. UTP-Glucose-1-Phosphate Uridylyltransferase, EC 2.7.7.9
   D-Glucose 1-phosphate + H+ + UTP <-> Diphosphate + UDPglucose  (cytosol)
   Genes: SEEE2217_RS25185 or SEEE2217_RS30560

9. Galactitol-1-phosphate dehydrogenase, EC 1.1.1.251
   Galactitol 1-phosphate + NAD+ <-> H+ + NADH + D-Tagatose 6-phosphate  (cytosol)
   Genes: SEEE2217_RS36840